pyruvate fermentation to acetate II in an organism or community that the file does not name
Subsystem of GCA_000012845.1 (dienerlab/2026_strain_course), a genome-scale metabolic model of an organism or community that the file does not name. It holds 4 reactions and 7 genes.

reaction | equation | compartment | EC | gene rule | PMID
rxn00154_c0: pyruvate:NAD+ 2-oxidoreductase (CoA-acetylating) | Pyruvate + NAD + CoA -> CO2 + NADH + Acetyl-CoA | cytosol | 1.2.1.104 | CP000140_1_1002 or CP000140_1_3071 or CP000140_1_684 or CP000140_1_686 | -
rxn00173_c0: acetyl-CoA:phosphate acetyltransferase | Phosphate + Acetyl-CoA <-> CoA + Acetylphosphate | cytosol | 2.3.1.8 | CP000140_1_3400 | -
rxn00225_c0: ATP:acetate phosphotransferase | ATP + Acetate <-> ADP + Acetylphosphate | cytosol | 2.7.2.1 | CP000140_1_3401 or CP000140_1_3615 | -
rxn00985_c0: ATP:propanoate phosphotransferase | ATP + Propionate <-> ADP + Propionyl phosphate | cytosol | 2.7.2.15, 2.7.2.1 | CP000140_1_3401 or CP000140_1_3615 | -

Genes: CP000140_1_1002, CP000140_1_3071, CP000140_1_684, CP000140_1_686, CP000140_1_3400, CP000140_1_3401, CP000140_1_3615